One subsystem of AGORA2 Streptococcus agalactiae CCUG 49087, a genome-scale metabolic model of Streptococcus agalactiae CCUG 49087, version 2.01: 4 reactions and 4 genes.

- GTP + H2O -> 7,8-dihydroneopterin 3-triphosphate(4-) + Formate + H+ in the cytosol. GTP Cyclohydrolase I (EC 3.5.4.16), encoded by 1154818.3.1696_1.peg.
- 4a-hydroxytetrahydrobiopterin -> 6,7-dihydrobiopterin + H2O in the cytosol. Tetrahydrobiopterin-4A-Carbinolamine Dehydratase, encoded by WP_000403410.1.
- 6,7-dihydrobiopterin + H+ + NADH -> NAD+ + 5,6,7,8-tetrahydrobiopterin in the cytosol. 6, 7-Dihydropteridine Reductase (EC 1.5.1.34), encoded by SAG0079_RS116150 or SAG0079_RS118685.
- 6,7-dihydrobiopterin + H+ + NADPH -> NADP+ + 5,6,7,8-tetrahydrobiopterin in the cytosol. NADPH:6, 7-Dihydropteridine Oxidoreductase Ec:1.5.1.34, encoded by SAG0079_RS116150 or SAG0079_RS118685.

Subsystem: Tetrahydrobiopterin metabolism